Cardiolipin Biosynthesis CL(a-13:0/i-20:0/i-12:0/i-20:0)[rac] (SMP0476619)

Organism: Homo sapiens
Category: Metabolite Pathway / Metabolic

Summary:
Cardiolipin (CL) is an important component of the inner mitochondrial membrane where it constitutes about 20% of the total lipid composition. It is essential for the optimal function of numerous enzymes that are involved in mitochondrial energy metabolism (Wikipedia). Cardiolipin biosynthesis occurs mainly in the mitochondria, but there also exists an alternative synthesis route for CDP-diacylglycerol that takes place in the endoplasmic reticulum. This second route may supplement this pathway. All membrane-localized enzymes are coloured dark green in the image. First, dihydroxyacetone phosphate (or glycerone phosphate) from glycolysis is used by the cytosolic enzyme glycerol-3-phosphate dehydrogenase [NAD(+)] to synthesize sn-glycerol 3-phosphate. Second, the mitochondrial outer membrane enzyme glycerol-3-phosphate acyltransferase esterifies an acyl-group to the sn-1 position of sn-glycerol 3-phosphate to form 1-acyl-sn-glycerol 3-phosphate (lysophosphatidic acid or LPA). Third, the enzyme 1-acyl-sn-glycerol-3-phosphate acyltransferase converts LPA into phosphatidic acid (PA or 1,2-diacyl-sn-glycerol 3-phosphate) by esterifying an acyl-group to the sn-2 position of the glycerol backbone. PA is then transferred to the inner mitochondrial membrane to continue cardiolipin synthesis. Fourth, magnesium-dependent phosphatidate cytidylyltransferase catalyzes the conversion of PA into CDP-diacylglycerol. Fifth, CDP-diacylglycerol--glycerol-3-phosphate 3-phosphatidyltransferase synthesizes phosphatidylglycerophosphate (PGP). Sixth, phosphatidylglycerophosphatase and protein-tyrosine phosphatase dephosphorylates PGP to form phosphatidylglycerol (PG). Last, cardiolipin synthase catalyzes the synthesis of cardiolipin by transferring a phosphatidyl group from a second CDP-diacylglycerol to PG. It requires a divalent metal cation cofactor.

Reactions among these elements:
1. Dihydroxyacetone phosphate + NADH => Glycerol 3-phosphate + NAD; catalysed by Glycerol-3-phosphate dehydrogenase [NAD(+)], cytoplasmic (GPD1)
2. Anteisotridecanoyl-CoA + Glycerol 3-phosphate => Coenzyme A + LysoPA(a-13:0/0:0); catalysed by Glycerol-3-phosphate acyltransferase (GPAM)
3. LysoPA(a-13:0/0:0) + Isoeicosanoyl-CoA => PA(a-13:0/i-20:0) + Coenzyme A; catalysed by 1-Acyl-sn-glycerol-3-phosphate acyltransferase epsilon (AGPAT5)
4. Cytidine triphosphate + PA(a-13:0/i-20:0) => Pyrophosphate + CDP-DG(a-13:0/i-20:0); catalysed by Phosphatidate cytidylyltransferase 2 (CDS2)
5. CDP-DG(a-13:0/i-20:0) + Glycerol 3-phosphate => PGP(a-13:0/i-20:0) + Cytidine monophosphate; catalysed by CDP-diacylglycerol--glycerol-3-phosphate 3-phosphatidyltransferase, mitochondrial (PGS1)

Proteins:
Glycerol-3-phosphate dehydrogenase [NAD(+)], cytoplasmic (GPD1, P21695); 1-Acyl-sn-glycerol-3-phosphate acyltransferase epsilon (AGPAT5, Q9NUQ2); Phosphatidate cytidylyltransferase 2 (CDS2, O95674); CDP-diacylglycerol--glycerol-3-phosphate 3-phosphatidyltransferase, mitochondrial (PGS1, Q32NB8); Phosphatidylglycerophosphatase and protein-tyrosine phosphatase 1 (PTPMT1, Q8WUK0); Cardiolipin synthase (CRLS1, Q9UJA2); Glycerol-3-phosphate acyltransferase

Genes in the diagram:
GPAM

Metabolites:
Anteisotridecanoyl-CoA; CDP-DG(a-13:0/i-20:0); CDP-DG(i-12:0/i-20:0); Coenzyme A; Cytidine monophosphate; Cytidine triphosphate; Dihydroxyacetone phosphate; Glycerol 3-phosphate; Hydrogen Ion; Isoeicosanoyl-CoA; LysoPA(a-13:0/0:0); NAD; NADH; PA(a-13:0/i-20:0); PG(16:0/16:0); PGP(a-13:0/i-20:0); Phosphate; Pyrophosphate; Water

References:
PMID 16678169, PMID 21173190, PMID 22409430, PMID 24549054, PMID 7772607, PMID 14702039, PMID 17974005